Cofactor and Prosthetic Group Biosynthesis in an organism or community that the file does not name
Subsystem of bin42.mdl (vicru93/Community-scale-metabolic-modelling-in-AD), a genome-scale metabolic model of an organism or community that the file does not name. It holds 7 reactions and 4 genes.
The model file names no subsystems; reactions are grouped by the subsystem or pathway that their identifiers have in BiGG, VMH, KEGG or MetaCyc, so a group may be only a fragment of its pathway.

- ATP + 1-Deoxy-D-xylulose → ADP + H+ + 1-deoxy-D-xylulose5-phosphate in the cytosol. 1-Deoxy-D-xylulose kinase (EC 2.7.1.-), encoded by bin42.fa_assembly.RAST.CDS.1581 and bin42.fa_assembly.RAST.CDS.1581_mRNA.
- H2O + NAD + AIR ⇌ NADH + 2 Formate + 4 H+ + 4-Amino-5-phosphomethyl-2-methylpyrimidine in the cytosol. 4-amino-2-methyl-5-phosphomethylpyrimidine synthetase, encoded by bin42.fa_assembly.RAST.CDS.612 and bin42.fa_assembly.RAST.CDS.612_mRNA.
- Succinylbenzoyl-CoA → CoA + 1-4-Dihydroxy-2-naphthoate in the cytosol. O-Succinylbenzoyl-CoA 1,4-dihydroxy-2-naphthoate-lyase (EC 4.1.3.36), no gene assigned.
- NADH + H+ + 2-C-methyl-D-erythritol2-4-cyclodiphosphate → H2O + NAD + 1-Hydroxy-2-methyl-2-butenyl 4-diphosphate in the cytosol. 2C-methyl-D-erythritol 2,4 cyclodiphosphate dehydratase, no gene assigned.
- ProtoporphyrinogenIX + 3 Fumarate → Protoporphyrin + 3 Succinate in the cytosol. protoporphyrinogen oxidase (anaerobic) (EC 1.3.3.4), no gene assigned.
- S-Adenosyl-L-methionine + 2-Demethylmenaquinone 8 → S-Adenosyl-homocysteine + H+ + Menaquinone 8 in the cytosol. S-adenosylmethione:2-demethylmenaquinone methyltransferase, no gene assigned.
- 2-Octaprenylphenol + 3 H2O + 2 ATP + NAD → 2-Octaprenyl-6-hydroxyphenol + NADH + 2 ADP + 2 Phosphate + 3 H+ in the cytosol. 2-Octaprenylphenol hydroxylase (anaerobic), no gene assigned.